Lipoic acid metabolism in Thermoanaerobacter tengcongensis (strain DSM 15242 / JCM 11007 / NBRC 100824 / MB4)
Subsystem of Path2Models BMID000000141234, a genome-scale metabolic model of Thermoanaerobacter tengcongensis (strain DSM 15242 / JCM 11007 / NBRC 100824 / MB4). It holds 6 reactions and 3 genes.
The model assigns no subsystems; reactions are grouped by the KEGG pathway of their KEGG reaction, so a group may be only a fragment of its pathway. Arrows are two-way because the pipeline did not curate directions.

1. R07771 (MNXR60509_i), EC 2.7.7.63
   AMP + a [lipoyl-carrier protein] N6-lipoyl-L-lysine ⇌ lipoyl-AMP(1-) + apoprotein  (intracellular)
   Genes: TTE0297

2. ATP:lipoate adenylyltransferase (MNXR8719_i), EC 2.7.7.63
   H(+) + lipoate + ATP ⇌ diphosphate(3-) + lipoyl-AMP(1-)  (intracellular)
   Genes: TTE0297

3. lipoyl-[acp]:protein N6-lipoyltransferase (MNXR60508_i), EC 2.3.1.181
   holo-[acyl-carrier protein] + a [lipoyl-carrier protein] N6-lipoyl-L-lysine ⇌ Lipoyl-[acp] + apoprotein  (intracellular)
   Genes: TTE1673

4. octanoyl-[acp]:sulfur sulfurtransferase (MNXR60507_i), EC 2.8.1.8
   2 5'-deoxyadenosine + 2 L-methionine zwitterion + Lipoyl-[acp] ⇌ 2 S-adenosyl-L-methionine + 2 a sulfur acceptor + octanoyl-[acyl-carrier protein]  (intracellular)
   Genes: TTE1672

5. protein N6-(octanoyl)lysine:sulfur sulfurtransferase (MNXR60506_i), EC 2.8.1.8
   2 5'-deoxyadenosine + 2 L-methionine zwitterion + a [lipoyl-carrier protein] N6-lipoyl-L-lysine ⇌ 2 S-adenosyl-L-methionine + Protein N6-(octanoyl)lysine + 2 a sulfur acceptor  (intracellular)
   Genes: TTE1672

6. octanoyl-[acp]:protein N6-octanoyltransferase (MNXR48828_i), EC 2.3.1.181
   apoprotein + octanoyl-[acyl-carrier protein] ⇌ Protein N6-(octanoyl)lysine + holo-[acyl-carrier protein]  (intracellular)
   Genes: TTE1673